One subsystem of CFT073 (PaulineGHG/aucomana), a genome-scale metabolic model of an organism or community that the file does not name: 8 reactions and 13 genes.

1. Acetylornithine aminotransferase
   2-oxoglutarate + N-acetyl-L-ornithine ⇌ N-acetyl-L-glutamate 5-semialdehyde + L-glutamate  (cytosol)
   Genes: (c2148) or (c4134)

2. N-acetyl-gamma-glutamyl-phosphate reductase
   N-acetyl-L-glutamate 5-semialdehyde + NADP+ + phosphate ⇌ H+ + N-acetylglutamyl-phosphate + NADPH  (cytosol)
   Genes: c4917

3. Acetylglutamate kinase
   N-acetyl-L-glutamate + ATP ⇌ N-acetylglutamyl-phosphate + ADP  (cytosol)
   Genes: c4918

4. Amino-acid acetyltransferase
   L-glutamate + acetyl-CoA ⇌ H+ + N-acetyl-L-glutamate + CoA  (cytosol)
   Genes: c3412

5. Carbamoyl-phosphate synthase
   2 ATP + hydrogencarbonate + L-glutamine + H2O → L-glutamate + carbamoyl phosphate + 2 ADP + phosphate + 2 H+  (cytosol)
   Genes: (c0040) or (c0041)

6. Ornithine carbamoyltransferase
   L-ornithine + carbamoyl phosphate ⇌ H+ + L-citrulline + phosphate  (cytosol)
   Genes: (c5348 and c5353) or (c3448) or (c5353) or (c5348)

7. Argininosuccinate synthase
   L-aspartate + ATP + L-citrulline → L-arginino-succinate + diphosphate + AMP + H+  (cytosol)
   Genes: c3929

8. Argininosuccinate lyase
   L-arginino-succinate ⇌ fumarate + L-arginine  (cytosol)
   Genes: (c4990) or (c4919)

Subsystem: L-arginine biosynthesis II (acetyl cycle)